Cardiolipin Biosynthesis CL(a-13:0/i-22:0/i-15:0/a-15:0) (SMP0048641, PW049548)

Organism: Homo sapiens
Category: Disease

Summary
Cardiolipin (CL) is an important component of the inner mitochondrial membrane where it constitutes about 20% of the total lipid composition. It is essential for the optimal function of numerous enzymes that are involved in mitochondrial energy metabolism. (Wikipedia) Cardiolipin biosynthesis occurs mainly in the mitochondria, but there also exists an alternative synthesis route for CDP-diacylglycerol that takes place in the endoplasmic reticulum. This second route may supplement this pathway. All membrane-localized enzymes are coloured dark green in the image. First, dihydroxyacetone phosphate (or glycerone phosphate) from glycolysis is used by the cytosolic enzyme glycerol-3-phosphate dehydrogenase [NAD(+)] to synthesize sn-glycerol 3-phosphate. Second, the mitochondrial outer membrane enzyme glycerol-3-phosphate acyltransferase esterifies an acyl-group to the sn-1 position of sn-glycerol 3-phosphate to form 1-acyl-sn-glycerol 3-phosphate (lysophosphatidic acid or LPA). Third, the enzyme 1-acyl-sn-glycerol-3-phosphate acyltransferase converts LPA into phosphatidic acid (PA or 1,2-diacyl-sn-glycerol 3-phosphate) by esterifying an acyl-group to the sn-2 position of the glycerol backbone. PA is then transferred to the inner mitochondrial membrane to continue cardiolipin synthesis. Fourth, magnesium-dependent phosphatidate cytidylyltransferase catalyzes the conversion of PA into CDP-diacylglycerol. Fifth, CDP-diacylglycerol--glycerol-3-phosphate 3-phosphatidyltransferase synthesizes phosphatidylglycerophosphate (PGP). Sixth, phosphatidylglycerophosphatase and protein-tyrosine phosphatase dephosphorylates PGP to form phosphatidylglycerol (PG). Last, cardiolipin synthase catalyzes the synthesis of cardiolipin by transferring a phosphatidyl group from a second CDP-diacylglycerol to PG. It requires a divalent metal cation cofactor. Newly synthesized cardiolipins undergo remodeling, a process carried out by the enzyme tafazzin. A mutated tafazzin gene disrupts this post-synthetic remodeling and causes Barth syndrome (BTHS), an X-linked human disease (PMID: 16973164). BTHS patients seem to lack acyl specificity and consequently, many potential cardiolipin species can exist (PMID: 16226238).

Steps
1. NADH + Dihydroxyacetone phosphate + Hydrogen Ion => NAD + Glycerol 3-phosphate; catalysed by Glycerol-3-phosphate dehydrogenase [NAD(+)], cytoplasmic (GPD1)
2. Anteisotridecanoyl-CoA + Glycerol 3-phosphate => Coenzyme A + LPA(a-13:0/0:0); catalysed by Glycerol-3-phosphate acyltransferase 1, mitochondrial (GPAM)
3. LPA(a-13:0/0:0) + Isodocosanoyl-CoA => Coenzyme A + PA(a-13:0/i-22:0); catalysed by 1-acyl-sn-glycerol-3-phosphate acyltransferase epsilon (AGPAT5)
4. Cytidine triphosphate + PA(a-13:0/i-22:0) => CDP-DG(a-13:0/i-22:0) + Pyrophosphate; catalysed by Phosphatidate cytidylyltransferase 2 (CDS2); EC 2.7.7.41
5. CDP-DG(a-13:0/i-22:0) + Glycerol 3-phosphate => PGP(a-13:0/i-22:0) + Cytidine monophosphate; catalysed by CDP-diacylglycerol--glycerol-3-phosphate 3-phosphatidyltransferase, mitochondrial (PGS1); EC 2.7.8.5
6. PGP(a-13:0/i-22:0) + Water => PG(a-13:0/i-22:0) + Phosphate; catalysed by Phosphatidylglycerophosphatase and protein-tyrosine phosphatase 1 (PTPMT1)
7. CDP-DG(i-15:0/a-15:0) + PG(a-13:0/i-22:0) => Cytidine monophosphate + CL(a-13:0/i-22:0/i-15:0/a-15:0); catalysed by Cardiolipin synthase (CRLS1)

Linked pathways
Glycolysis via Dihydroxyacetone phosphate

Proteins
Phosphatidate cytidylyltransferase 2 (CDS2, O95674); Cardiolipin synthase (CRLS1, Q9UJA2); CDP-diacylglycerol--glycerol-3-phosphate 3-phosphatidyltransferase, mitochondrial (PGS1, Q32NB8); Glycerol-3-phosphate acyltransferase 1, mitochondrial (GPAM, Q9HCL2); Glycerol-3-phosphate dehydrogenase [NAD(+)], cytoplasmic (GPD1, P21695); Phosphatidylglycerophosphatase and protein-tyrosine phosphatase 1 (PTPMT1, Q8WUK0); 1-acyl-sn-glycerol-3-phosphate acyltransferase epsilon (AGPAT5, Q9NUQ2)

Metabolites
Anteisotridecanoyl-CoA; CDP-DG(a-13:0/i-22:0); CDP-DG(i-15:0/a-15:0); CL(a-13:0/i-22:0/i-15:0/a-15:0); Coenzyme A; Cytidine monophosphate; Cytidine triphosphate; Dihydroxyacetone phosphate; Glycerol 3-phosphate; Hydrogen Ion; Isodocosanoyl-CoA; LPA(a-13:0/0:0); NAD; NADH; PA(a-13:0/i-22:0); PG(a-13:0/i-22:0); PGP(a-13:0/i-22:0); Phosphate; Pyrophosphate; Water

References
PMID 16678169, PMID 21173190, PMID 22409430, PMID 18238778, PMID 16460752, PMID 24549054, PMID 7772607, PMID 14702039, PMID 17974005